test (arendma/Crekapp): Urea cycle and metabolism of amino groups
Organism: an organism or community that the file does not name
14 reactions and 7 genes.

1. glutamate 5-kinase, EC 2.7.2.11
   ATP + L-Glutamate => ADP + L-Glutamate 5-phosphate  (cytosol)
   Genes: A0A2K3CPA9

2. S-adenosyl-L-methionine carboxy-lyase (No1)
   S-Adenosyl-L-methionine + H+ + 0.0001634 prot_Q5K1Y0 => S-Adenosylmethioninamine + CO2  (cytosol)
   Genes: Q5K1Y0

3. S-adenosylmethioninamine:putrescine 3-aminopropyltransferase (No1)
   S-Adenosylmethioninamine + Putrescine + 0.0001462 prot_A8JGX0 => 5-Methylthioadenosine + H+ + Spermidine  (cytosol)
   Genes: A8JGX0

4. methylthioadenosine nucleosidase - adenosylhomocysteine nucleosidase, EC 3.2.2.9, 3.2.2.16
   5-Methylthioadenosine + H2O => 5-Methylthio-D-ribose + Adenine  (cytosol)
   Genes: A0A2K3DWH6

5. S-adenosylmethioninamine:putrescine 3-aminopropyltransferase, mitochondria (No1)
   S-Adenosylmethioninamine [mitochondria] + Putrescine [mitochondria] + 0.0001462 prot_A8JGX0 [cytosol] => 5-Methylthioadenosine [mitochondria] + H+ [mitochondria] + Spermidine [mitochondria]
   Genes: A8JGX0

6. argininosuccinate lyase, EC 4.3.2.1
   N(omega)-(L-Arginino)succinate => L-Arginine + Fumarate  (cytosol)
   Genes: A0A2K3E625

7. argininosuccinate lyase (reversible), EC 4.3.2.1
   L-Arginine + Fumarate => N(omega)-(L-Arginino)succinate  (cytosol)
   Genes: A0A2K3E625

8. ornithine carbamoyltransferase (No1)
   Carbamoyl phosphate + L-Ornithine + 2.9488e-06 prot_A8ILJ9 => L-Citrulline + Phosphate  (cytosol)
   Genes: A8ILJ9

9. argininosuccinate synthase (No1)
   L-Aspartate + ATP + L-Citrulline + 1.6101e-05 prot_A8J506 => AMP + N(omega)-(L-Arginino)succinate + 2 H+ + Diphosphate  (cytosol)
   Genes: A8J506

10. ornithine carbamoyltransferase (reversible) (No1)
   L-Citrulline + Phosphate + 3.4294e-05 prot_A8ILJ9 => Carbamoyl phosphate + L-Ornithine  (cytosol)
   Genes: A8ILJ9

11. ornithine carbamoyltransferase, chloroplast (No1)
   Carbamoyl phosphate [chloroplast] + L-Ornithine [chloroplast] + 2.9488e-06 prot_A8ILJ9 [cytosol] => L-Citrulline [chloroplast] + Phosphate [chloroplast]
   Genes: A8ILJ9

12. ornithine carbamoyltransferase, chloroplast (reversible) (No1)
   L-Citrulline [chloroplast] + Phosphate [chloroplast] + 3.4294e-05 prot_A8ILJ9 [cytosol] => Carbamoyl phosphate [chloroplast] + L-Ornithine [chloroplast]
   Genes: A8ILJ9

13. ornithine carbamoyltransferase, mitochondrial (No1)
   Carbamoyl phosphate [mitochondria] + L-Ornithine [mitochondria] + 2.9488e-06 prot_A8ILJ9 [cytosol] => L-Citrulline [mitochondria] + Phosphate [mitochondria]
   Genes: A8ILJ9

14. ornithine carbamoyltransferase, mitochondrial (reversible) (No1)
   L-Citrulline [mitochondria] + Phosphate [mitochondria] + 3.4294e-05 prot_A8ILJ9 [cytosol] => Carbamoyl phosphate [mitochondria] + L-Ornithine [mitochondria]
   Genes: A8ILJ9